One subsystem of Carnobacterium_maltaromaticum_S47_bc42__testmultiplegenomes.RAST.fbamodel (TheMEMOLab/SalmonMicrobialGenomeAtlas_SMGA), a genome-scale metabolic model of Carnobacterium maltaromaticum: 6 reactions and 2 genes.
The model file names no subsystems; reactions are grouped by the subsystem or pathway that their identifiers have in BiGG, VMH, KEGG or MetaCyc, so a group may be only a fragment of its pathway.

reaction | equation | compartment | EC | gene rule | PMID
butanoyl CoA acetyl CoA C butanoyltransferase | Acetyl-CoA + Butyryl-CoA <=> CoA + 3-Oxohexanoyl-CoA | cytosol_0 | 2.3.1.16, 2.3.1.9 | (Carnobacterium_maltaromaticum_S47_bc42__testmultiplegenomes.RAST.CDS.3700 or Carnobacterium_maltaromaticum_S47_bc42__testmultiplegenomes.RAST.CDS.3699) or (Carnobacterium_maltaromaticum_S47_bc42__testmultiplegenomes.RAST.CDS.3700 or Carnobacterium_maltaromaticum_S47_bc42__testmultiplegenomes.RAST.CDS.3699) | -
Hexanoyl-CoA:acetyl-CoA C-acyltransferase | Acetyl-CoA + Hexanoyl-CoA <=> CoA + 3-Oxooctanoyl-CoA | cytosol_0 | 2.3.1.16 | Carnobacterium_maltaromaticum_S47_bc42__testmultiplegenomes.RAST.CDS.3699 or Carnobacterium_maltaromaticum_S47_bc42__testmultiplegenomes.RAST.CDS.3700 | -
Octanoyl-CoA:acetyl-CoA C-acyltransferase | Acetyl-CoA + Octanoyl-CoA <=> CoA + 3-Oxodecanoyl-CoA | cytosol_0 | 2.3.1.16 | (Carnobacterium_maltaromaticum_S47_bc42__testmultiplegenomes.RAST.CDS.3700 or Carnobacterium_maltaromaticum_S47_bc42__testmultiplegenomes.RAST.CDS.3699) or (Carnobacterium_maltaromaticum_S47_bc42__testmultiplegenomes.RAST.CDS.3700 or Carnobacterium_maltaromaticum_S47_bc42__testmultiplegenomes.RAST.CDS.3699) | -
myristoyl-CoA:acetylCoA C-myristoyltransferase | Acetyl-CoA + Myristoyl-CoA <=> CoA + 3-Oxopalmitoyl-CoA | cytosol_0 | 2.3.1.155, 2.3.1.16 | Carnobacterium_maltaromaticum_S47_bc42__testmultiplegenomes.RAST.CDS.3700 or Carnobacterium_maltaromaticum_S47_bc42__testmultiplegenomes.RAST.CDS.3699 | -
Decanoyl-CoA:acetyl-CoA C-acyltransferase | Acetyl-CoA + Decanoyl-CoA <=> CoA + 3-Oxododecanoyl-CoA | cytosol_0 | 2.3.1.16 | (Carnobacterium_maltaromaticum_S47_bc42__testmultiplegenomes.RAST.CDS.3700 or Carnobacterium_maltaromaticum_S47_bc42__testmultiplegenomes.RAST.CDS.3699) or (Carnobacterium_maltaromaticum_S47_bc42__testmultiplegenomes.RAST.CDS.3700 or Carnobacterium_maltaromaticum_S47_bc42__testmultiplegenomes.RAST.CDS.3699) | -
Lauroyl-CoA:acetyl-CoA C-acyltransferase | Acetyl-CoA + Lauroyl-CoA <=> CoA + 3-Oxotetradecanoyl-CoA | cytosol_0 | 2.3.1.16 | (Carnobacterium_maltaromaticum_S47_bc42__testmultiplegenomes.RAST.CDS.3699 or Carnobacterium_maltaromaticum_S47_bc42__testmultiplegenomes.RAST.CDS.3700) or (Carnobacterium_maltaromaticum_S47_bc42__testmultiplegenomes.RAST.CDS.3699 or Carnobacterium_maltaromaticum_S47_bc42__testmultiplegenomes.RAST.CDS.3700) | -

Subsystem: Fatty acid elongation